Reactions with no subsystem in Rickettsia typhi str. TH1527
Subsystem of 1003201.3 (emmamglass/PATHGENN), a genome-scale metabolic model of Rickettsia typhi str. TH1527. It holds 38 reactions and 40 genes.
Gene identifiers with a prefix, such as iag:Igag_1912, appear to be sequence matches in KEGG and can belong to other species.

1. (FeFe)-hydrogenase, EC 1.12.7.2, 1.12.99.-
   2 H+ + 2 Reducedferredoxin <=> 2 Oxidizedferredoxin + H2  (cytosol)
   Genes: iag:Igag_1912 or atm:ANT_22050

2. Udp Glucose Nad 6 Oxidoreductase
   H2O + NAD + UDP-glucose => NADH + UDPglucuronate + 4 H+  (cytosol)
   Genes: rty:RT0766

3. Alpha-D-Glucuronate:N-Acetyl-Beta-D-Galactosaminyl-(1->4)-Beta-D-Glucuronosyl-Proteoglycan 3-Beta-Glucuronosyltransferase, EC 2.4.1.226
   N-Acetyl-beta-D-galactosaminyl-(1->4)-beta-D- glucuronosylproteoglycan + UDPglucuronate <=> beta-D-Glucuronosyl-(1->3)-N-acetyl-beta-D-galactosaminyl-(1->4)- beta-D-glucuronosylproteoglycan + UDP  (cytosol)
   Genes: this:HZT40_01820

4. 4-(phosphonooxy)threonine:NAD oxidoreductase, EC 1.1.1.262
   NAD + 4-(Phosphonooxy)-threonine => NADH + CO2 + 3-Amino-2-oxopropyl phosphate  (cytosol)
   Genes: rhj:HZY79_12550

5. Protein N6 Octanoyl Lysine Sulfur Sulfurtransferase
   S-Adenosyl-L-methionine + 2 S + Protein N6-(octanoyl)lysine <=> L-Methionine + 5'-Deoxyadenosine + Protein N6-(lipoyl)lysine + H+  (cytosol)
   Genes: rty:RT0727

6. [enzyme]-S-sulfanylcysteine:tRNA-uridine sulfurtransferase(ATP-hydrolysing), EC 2.8.1.4
   ATP + tRNA uridine + C15812 <=> tRNA containing s2U + PPi + AMP + C15811  (cytosol)
   Genes: rty:RT0296 or rrd:RradSPS_1358

7. Pled, EC 2.7.7.65
   2 GTP <=> cdiGMP + 2 PPi + 2 H+  (cytosol)
   Genes: mev:Metev_1159 or rty:RT0229 or kst:KSMBR1_1896

8. Phosphodiesterase (Misleading), EC 3.1.4.52
   H2O + cdiGMP <=> 5'-Phosphoguanylyl(3'->5')guanosine + H+  (cytosol)
   Genes: keu:S101446_00590

9. Monocarboxylic acid amide amidohydrolase, EC 3.5.1.4
   Monocarboxylic acid amide + H2O <=> Carboxylic acid + NH3  (cytosol)
   Genes: vei:Veis_0353 or lagg:B0E33_10030

10. Atp:L-Selenomethione S-Adenosyltransferase, EC 2.5.1.6
   H2O + ATP + Selenomethionine <=> Se-Adenosylselenomethionine + Phosphate + PPi + H+  (cytosol)
   Genes: rtt:RTTH1527_03675

11. N-Acetylmuramoyl-Ala amidohydrolase, EC 3.5.1.28
   N-Acetylmuramoyl-Ala + H2O <=> N-Acetyl-D-muramoate + L-Alanine  (cytosol)
   Genes: lbm:DS830_02610

12. ATP:adenylylsulfate 3'-phosphotransferase, EC 2.7.1.25
   Adenylylselenate + ATP <=> 3'-Phosphoadenylylselenate + ADP + H+  (cytosol)
   Genes: pmob:HG718_01310 or bju:BJ6T_83700 or sno:Snov_3279

13. 3'(2'),5'-BISPHOSPHATE-NUCLEOTIDASE-RXN, EC 3.1.3.7
   Adenosine 3-5-bisphosphate + H2O => Phosphate + AMP  (cytosol)
   Genes: rty:RT0288 or dat:HRM2_10850

14. Aconitate Hydratase, Glyoxysome, EC 4.2.1.3
   Citrate <=> Isocitrate  (cytosol)
   Genes: rty:RT0786 or hyf:DTO96_101282

15. Dihydrolipoamide Dehydrogenase, EC 1.8.1.4
   NAD + Dihydrolipoamide <=> NADH + H+ + Lipoamide  (cytosol)
   Genes: rty:RT0792 or rty:RT0447

16. PYRUVATEDECARB-RXN, EC 1.2.4.1
   Lipoamide + Pyruvate + H+ => CO2 + S-Acetyldihydrolipoamide  (cytosol)
   Genes: rty:RT0252 or rty:RT0253

17. 3-Methyl-2-Oxobutanoate:Lipoamide Oxidoreductase(Decarboxylating And Acceptor-2-Methylpropanoylating), EC 1.2.4.4
   H+ + 3-Methyl-2-oxobutanoate + Lipoamide => S-(2-Methylpropionyl)-dihydrolipoamide + CO2  (cytosol)
   Genes: sta:STHERM_c19760

18. 2-oxoisovalerate dehydrogenase, putative / 3-methyl-2-oxobutanoate dehydrogenase, putative / branched-chain alpha-keto acid dehydrogenase E1 alpha subunit, putative, EC 1.2.4.4
   2-Oxo-3-methylvalerate + H+ + Lipoamide <=> S-(2-Methylbutanoyl)-dihydrolipoamide + CO2  (cytosol)
   Genes: sta:STHERM_c19760

19. Cytochrome C Oxidase, EC 1.7.2.1, 1.9.3.1
   O2 + 4 H+ + 4 Cytochrome c2+ <=> 2 H2O + 4 Cytochrome c3+  (cytosol)
   Genes: rco:RC0553 or rpn:H374_6660 or rpo:MA1_00930

20. ATP:N-acetyl-D-glucosamine 1-phosphotransferase, EC 2.7.1.162
   N-Acetyl-beta-D-glucosamine + ATP <=> 2-acetamido-2-deoxy-1-O-phosphonato-alpha-D-glucopyranose + ADP + H+  (cytosol)
   Genes: banc:PU02_0480

21. 1.3.1.10-RXN, EC 1.3.1.104, 1.3.1.39
   Acyl-[acyl-carrier protein] + NADP <=> trans-2,3-Dehydroacyl-[acyl-carrier protein] + NADPH + H+  (cytosol)
   Genes: rty:RT0353

22. Plastoquinol:oxidized-plastocyanin oxidoreductase, EC 1.10.9.1
   Plastoquinol-9 + 2 Oxidized plastocyanin <=> Plastoquinone A + 2 Reduced plastocyanin + 2 H+  (cytosol)
   Genes: pmn:PMN2A_1794

23. Plastoquinol:oxidized-plastocyanin oxidoreductase, EC 1.10.9.1
   Plastoquinol-1 + 2 Oxidized plastocyanin <=> Plastoquinone-1 + 2 H+ + 2 Reduced plastocyanin  (cytosol)
   Genes: pmn:PMN2A_1794

24. UDP-N-acetyl-D-glucosamine:protein-O-beta-N-acetyl-D-glucosaminyl transferase, EC 2.4.1.255
   [Protein]-L-serine + UDP-N-acetylglucosamine <=> [Protein]-3-O-(N-acetyl-D-glucosaminyl)-L-serine + UDP  (cytosol)
   Genes: puf:UFO1_2904

25. Cyanoglycoside glucohydrolase, EC 3.2.1.21
   Cyanoglycoside + H2O <=> Cyanohydrin + D-Glucose  (cytosol)
   Genes: rty:RT0701

26. tRNA-guanine:queuine tRNA-ribosyltransferase, EC 2.4.2.29
   Base Q + tRNA guanine <=> tRNA queuine + Guanine  (cytosol)
   Genes: rty:RT0707 or psf:PSE_3210

27. Udp-N-Acetyl-D-Galactosamine:D-Glucuronyl-N-Acetyl-1,3-Beta-D-Galactosaminylproteoglycan Beta-1,4-N-Acetylgalactosaminyltransferase, EC 2.4.1.175
   D-Glucuronyl-N-acetyl-1,3-beta-D-galactosaminylproteoglycan + UDP-N-acetyl-D-galactosamine <=> N-Acetyl-beta-D-galactosaminyl-1,4-beta-D-glucuronyl-N-acetyl-1,3- beta-D-galactosaminylproteoglycan + UDP  (cytosol)
   Genes: this:HZT40_01820

28. NADH:(quinone-acceptor) oxidoreductase, EC 1.6.5.2
   Vitamin K + NADH + H+ <=> Reduced Vitamin K + NAD  (cytosol)
   Genes: dat:HRM2_16600

29. CTP:tRNA cytidylyltransferase, EC 2.7.7.72
   tRNA with a 3' cytidine + CTP <=> tRNA with a 3' CC + PPi + H+  (cytosol)
   Genes: cob:COB47_0874

30. ATP:tRNA adenylyltransferase, EC 2.7.7.72
   tRNA with a 3' CC + ATP <=> tRNA with a 3' CCA end + PPi + H+  (cytosol)
   Genes: cob:COB47_0874

31. Biomass Reaction
   0.4 Protein biosynthesis + 0.15 RNA transcription + 0.05 DNA replication + 0.05 Lipid + 0.2 Cofactor Pool + 20 H2O + 20 ATP => Biomass + 20 ADP + 20 Phosphate  (cytosol)

32. Lumped reaction for synthesis of pime
   2 H2O + Pyruvate + Oxaloacetate + H+ => Pimelate + 3 O2  (cytosol)

33. rxn46745_c, EC 1.16.3.3
   4 Mn2+ + 4 H2O + 2 O2 => 4 Manganese(IV) oxide + 8 H+  (cytosol)

34. L Glutamate Ferredoxin Oxidoreductase Transaminating
   10 2-Oxoglutarate + 10 L-Glutamine + 20 H+ + 7 Reducedferredoxin => 20 L-Glutamate + 7 Oxidizedferredoxin  (cytosol)

35. Aldehyde Dehydrogenase [Nad(P)+], EC 1.2.1.5
   H2O + NADP + 6 H+ + alpha-Tolualdehyde => NADPH + octanoate  (cytosol)

36. fatty acid oxidation (octanoyl-CoA), peroxisomal
   3 H2O + 3 NAD + 3 O2 + 3 CoA + Octanoyl-CoA => 3 NADH + 4 Acetyl-CoA + 3 H2O2 + 3 H+  (cytosol)

37. Nitrogen:(NAD) oxidoreductase (N2O-forming), EC 1.7.99.6
   H2O + NAD + N2 => Nitrous oxide + NADH + H+  (cytosol)

38. Nitric Oxide Reductase [Nad(P), Nitrous Oxide-Forming], EC 1.7.1.14
   H2O + Nitrous oxide + NAD(P)+ => H+ + 2 NO + NADH-P-OR-NOP  (cytosol)

Genes: iag:Igag_1912, atm:ANT_22050, rty:RT0766, rhj:HZY79_12550, rty:RT0727, rty:RT0296, rrd:RradSPS_1358, mev:Metev_1159, rty:RT0229, kst:KSMBR1_1896, vei:Veis_0353, lagg:B0E33_10030, rtt:RTTH1527_03675, lbm:DS830_02610, pmob:HG718_01310, bju:BJ6T_83700, sno:Snov_3279, rty:RT0288, dat:HRM2_10850, keu:S101446_00590, rty:RT0252, rty:RT0253, rty:RT0786, hyf:DTO96_101282, rty:RT0792, rty:RT0447, rco:RC0553, rpn:H374_6660, rpo:MA1_00930, banc:PU02_0480, rty:RT0353, pmn:PMN2A_1794, puf:UFO1_2904, rty:RT0701, rty:RT0707, psf:PSE_3210, this:HZT40_01820, sta:STHERM_c19760, dat:HRM2_16600, cob:COB47_0874